Xenobiotics metabolism in Fusobacterium nucleatum subsp nucleatum ATCC 23726
Subsystem of AGORA2 Fusobacterium nucleatum subsp nucleatum ATCC 23726, a genome-scale metabolic model of Fusobacterium nucleatum subsp nucleatum ATCC 23726, version 2.01. It holds 26 reactions and 16 genes.

reaction | equation | compartment | EC | gene rule | PMID
alcophosphamide:NAD+ oxidoreductase | Aldophosphamide + proton + Nicotinamide adenine dinucleotide - reduced <=> Alcophosphamide + Nicotinamide adenine dinucleotide | cytosol | - | C4N14_RS03970 | -
Cyclohexylamine:oxygen oxidoreductase (deaminating) | Cyclohexylamine + Water + O2 => Cyclohexanone + Hydrogen peroxide + Ammonium | cytosol | - | C4N14_RS02395 or WP_005903593.1 | -
cis-3-Chloro-2-propene-1-ol:NAD+ oxidoreductase | cis-3-Chloro-2-propene-1-ol + Nicotinamide adenine dinucleotide <=> cis-3-Chloroallyl aldehyde + proton + Nicotinamide adenine dinucleotide - reduced | cytosol | - | C4N14_RS03970 | -
Cyromazine hydrolase | Cyclopropylmelamine + Water + proton <=> N-Cyclopropylammeline + Ammonium | cytosol | - | C4N14_RS03570 | -
N-Cyclopropylammeline Hydrolase | N-Cyclopropylammeline + Water + proton <=> N-Cyclopropylammelide + Ammonium | cytosol | - | C4N14_RS03570 | -
N-Cyclopropylammelide Hydrolase | N-Cyclopropylammelide + Water + proton <=> Cyanuric acid + Cyclopropylamine | cytosol | - | C4N14_RS03570 | -
Dichloromethane chloride-lyase (chloride-hydrolysing) | Dichloromethane + Water <=> 2 Hydrochloric Acid + formaldehyde | cytosol | - | WP_005903816.1 | -
5,6-dihydro-5-fluorouracil amidohydrolase | 5,6-Dihydro-5-fluorouracil + Water <=> alpha-Fluoro-beta-ureidopropionic acid + proton | cytosol | - | C4N14_RS00485 | -
5-deoxy-5-fluorocytidine aminohydrolase | 5-Deoxy-5-fluorocytidine + Water + proton <=> 5-Deoxy-5-fluorouridine + Ammonium | cytosol | - | C4N14_RS10880 | -
5-fluorouridine monophosphate:diphosphate phospho-alpha-D-ribosyl-transferase | 5-Fluorouracil + proton + 5-Phospho-alpha-D-ribose 1-diphosphate <=> 5-Fluorouridine monophosphate + Diphosphate | cytosol | - | WP_011017104.1 or WP_005901698.1 or C4N14_RS07255 | -
Trichloroethanol:NAD+ Oxidoreductase | Chloral Hydrate + proton + Nicotinamide adenine dinucleotide - reduced => Trichloroethanol + Water + Nicotinamide adenine dinucleotide | cytosol | 1.1.1.1 | C4N14_RS03970 | -
2-Hydroxy-6-oxo-(2-aminophenyl)-hexa-2,4-dienoate benzoylhydrolase | 2-Hydroxy-6-oxo-(2-aminophenyl)-hexa-2,4-dienoate + Water <=> anthranilate + proton + 2-Oxopent-4-enoate | cytosol | - | WP_005901644.1 or C4N14_RS07420 | -
2-Hydroxy-6-oxo-6-(2-carboxyphenyl)-hexa-2,4-dienoate hydrolase | 2-Hydroxy-6-oxo-6-(2-carboxyphenyl)-hexa-2,4-dienoate + Water <=> proton + 2-Oxopent-4-enoate + Phthalate | cytosol | - | WP_005901644.1 or C4N14_RS07420 | -
2-Hydroxy-6-oxo-octa-2,4-dienoate acylhydrolase | 2-Hydroxy-6-oxo-octa-2,4-dienoate + Water <=> proton + 2-Oxopent-4-enoate + Propionate | cytosol | - | C4N14_RS07420 or WP_005901644.1 | -
4-hydroxy-5-phenyltetrahydro-1,3-oxazin-2-one:NAD+ oxidoreductase | 4-Hydroxy-5-phenyltetrahydro-1,3-oxazin-2-one + Nicotinamide adenine dinucleotide <=> 5-Phenyl-1,3-oxazinane-2,4-dione + proton + Nicotinamide adenine dinucleotide - reduced | cytosol | - | C4N14_RS03970 | -
4-Isopropenyl-2-oxy-cyclohexanecarboxyl-CoA Hydrolase | 4-Isopropenyl-2-ketocyclohexane-1-carboxyl-CoA + Water <=> 3-Isopropenylpimelyl-CoA + proton | cytosol | - | WP_005901644.1 or C4N14_RS07420 | -
ATP:5-methyldeoxycytidine-5-phosphate phosphotransferase | ATP + Deoxy-5-methylcytidylate <=> 5-Methyldeoxycytidine diphosphate + ADP | cytosol | - | WP_005904124.1 | -
6-oxocyclohex-1-ene-1-carbonyl-CoA hydrolase (decyclizing) | 6-Ketoxycyclohex-1-ene-1-carboxyl-CoA + 2 Water <=> 3-Hydroxypimelyl-CoA + proton | cytosol | - | C4N14_RS07420 or WP_005901644.1 | -
6-Oxo-2-hydroxy-7-(4-chlorophenyl)-3,8,8-trichloroocta-2E,4E,7E-trienoate hydrolase | 6-Oxo-2-hydroxy-7-(4-chlorophenyl)-3,8,8-trichloroocta-2E,4E,7E- trienoate + Water <=> 2-(4-Chlorophenyl)-3,3-dichloropropenoate + proton + 2-Hydroxy-3-chloropenta-2,4-dienoate | cytosol | - | WP_005901644.1 or C4N14_RS07420 | -
Penicillin hydrolase | Water + Penicillin <=> proton + Penicilloic acid | cytosol | - | C4N14_RS00485 | -
Pentanamide amidohydrolase | Water + Pentanamide <=> Valeric Acid + Ammonium | cytosol | - | WP_032885009.1 | -
Penicillin G Hydrolase | Water + Penicillin G => Benzylpenicilloic acid + proton | cytosol | - | C4N14_RS00485 | -
2-phenyl-1,3-propanediol monocarbamate:NAD+ oxidoreductase | 2-Phenyl-1,3-propanediol monocarbamate + Nicotinamide adenine dinucleotide <=> 3-Carbamoyl-2-phenylpropionaldehyde + proton + Nicotinamide adenine dinucleotide - reduced | cytosol | - | C4N14_RS03970 | -
Styrene-oxide isomerase | Styrene oxide <=> phenylacetaldehyde | cytosol | - | WP_011016793.1 | -
trans-3-Chloro-2-propene-1-ol:NAD+ oxidoreductase | Nicotinamide adenine dinucleotide + trans-3-Chloro-2-propene-1-ol <=> proton + Nicotinamide adenine dinucleotide - reduced + trans-3-Chloroallyl aldehyde | cytosol | - | C4N14_RS03970 | -
6-thioinosine 5-monophosphate:NAD+ oxidoreductase | 6-Thioinosine 5-monophosphate + Water + Nicotinamide adenine dinucleotide <=> 6-Thioxanthine 5-monophosphate + proton + Nicotinamide adenine dinucleotide - reduced | cytosol | - | WP_005902356.1 | -